One subsystem of 4_gapfilling_aucome (AuReMe/MeneVal), a genome-scale metabolic model of an organism or community that the file does not name: 4 reactions and 4 genes.

1. Serine acetyltransferase
   L-serine + acetyl-CoA -> O-acetyl-L-serine + CoA  (cytosol)
   Genes: c4429

2. Cysteine synthase B
   O-acetyl-L-serine + thiosulfate <-> H+ + S-sulfo-L-cysteine + acetate  (cytosol)
   Genes: c2955

3. RXN-18586
   S-sulfo-L-cysteine + a glutaredoxin dithiol -> L-cysteine + sulfite + an oxidized glutaredoxin + H+  (cytosol)
   Genes: (c1633) or (c0982)

4. glutaredoxin reductase (glutathione)
   2 glutathione + an oxidized glutaredoxin -> glutathione disulfide + a glutaredoxin dithiol  (cytosol)

Subsystem: L-cysteine biosynthesis VII (from S-sulfo-L-cysteine)